AGORA2 Campylobacter coli 132 6: Arginine and proline metabolism
Organism: Campylobacter coli 132 6
29 reactions and 30 genes.

reaction | equation | compartment | EC | gene rule | PMID
1-Pyrroline-4-hydroxy-2-carboxylate aminohydrolase (decyclizing) | 1-Pyrroline-4-hydroxy-2-carboxylate + H2O + H+ <=> 2,5-Dioxopentanoate + Ammonium | cytosol | 3.5.4.22 | CCO5_RS05970 | -
acetylglutamate kinase | N-acetyl-L-glutamate(2-) + ATP => N-acetyl-L-gamma-glutamyl phosphate(3-) + ADP | cytosol | 2.7.2.8 | 887282.3.1279_2.peg | -
N-acetylornithine carbamoyltransferase | N(2)-acetyl-L-ornithine + Carbamoyl phosphate => N-Acetyl-L-citrulline + phosphate | cytosol | 2.1.3.9 | WP_002814888.1 or CCO5_RS04200 | -
acetylornithine transaminase | N(2)-acetyl-L-ornithine + 2-Oxoglutarate <=> 2-acetamido-5-oxopentanoate + L-glutamate | cytosol | 2.6.1.11 | 887282.3.1278_7.peg | -
glutamate 5-kinase | ATP + L-glutamate => ADP + L-Glutamate 5-phosphate | cytosol | 2.7.2.11 | 887282.3.960.peg | -
Glutamate-5-semialdehyde dehydrogenase, reversible | L-Glutamate 5-phosphate + H+ + NADPH <=> L-Glutamate 5-semialdehyde + NADP+ + phosphate | cytosol | 1.2.1.41 | 887282.3.613.peg | -
Adenosylmethionine Decarboxylase | S-Adenosyl-L-methionine + H+ => S-Adenosylmethioninamine + CO2 | cytosol | 4.1.1.50 | - | -
allophanate hydrolase | Allophanate + H2O + 3 H+ => 2 CO2 + 2 Ammonium | cytosol | 3.5.1.54 | (pxpB [WP_002787656.1] or WP_002814930.1) or (CCO5_RS03825 and CCO5_RS03830) | -
amidase | 4-Guanidinobutanamide + H2O => 4-Guanidinobutanoate + Ammonium | cytosol | 3.5.1.4 | CCO5_RS00785 | -
L-Arginine:glycine amidinotransferase | 4-Aminobutanoate + L-arginine <=> 4-Guanidinobutanoate + Ornithine | cytosol | - | CCO5_RS03635 or WP_002814949.1 | -
amidase | H2O + 2-Phenylacetamide => Ammonium + phenylacetate | cytosol | 3.5.1.4 | CCO5_RS00785 | -
amidase | Acetamide + H2O => Acetate + Ammonium | cytosol | 3.5.1.4 | CCO5_RS00785 | -
amidase | Acrylamide + H2O => acrylate + Ammonium | cytosol | 3.5.1.4 | CCO5_RS00785 | -
arginine decarboxylase | L-arginine + H+ => agmatinium(2+) + CO2 | cytosol | 4.1.1.19 | speA [WP_002776646.1] or CCO5_RS04085 | -
Creatinine iminohydrolase | creatinine + H2O + H+ <=> N-Methylhydantoin + Ammonium | cytosol | - | CCO5_RS01925 | -
carboxyspermidine:NADP+ oxidoreductase | L-Aspartate 4-semialdehyde + NADPH + Putrescine <=> Carboxyspermidine + H2O + NADP+ | cytosol | 1.5.1.43 | - | -
carboxyspermidine decarboxylase | Carboxyspermidine + 2 H+ => CO2 + Spermidine | cytosol | 4.1.1, 4.1.1.96 | - | -
Glutathionylspermidine synthetase | ATP + Reduced glutathione + Spermidine => ADP + Glutathionylspermidine + H+ + phosphate | cytosol | 6.3.1.8 | WP_002778292.1 | -
Spermidine:putrescine 4-aminobutyltransferase | Putrescine + Spermidine <=> trimethylenediaminium + Homospermidine | cytosol | - | WP_002779956.1 | -
L-Erythro-4-Hydroxyglutamate:2-Oxoglutarate Aminotransferase | 2-Oxoglutarate + erythro-4-hydroxy-L-glutamate(1-) => 4-hydroxy-2-oxoglutarate(2-) + L-glutamate | cytosol | 2.6.1.1 | CCO5_RS02980 or FOC43_RS03865 [WP_002780059.1] or CCO5_RS04095 or WP_002778622.1 | -
2-dehydro-3-deoxy-phosphogluconate aldolase | 4-hydroxy-2-oxoglutarate(2-) <=> glyoxylate + Pyruvate | cytosol | 4.1.2.14 | (CCO5_RS01835 and CCO5_RS01835) or CCO5_RS01835 | -
gamma-glutamyl-gamma aminobutyric acid dehydrogenase | gamma-glutamyl-gamma-butyraldehyde + H2O + NADP+ <=> gamma-glutamyl-gamma aminobutyric acid + 2 H+ + NADPH | cytosol | 1.2.1.- | CCO5_RS01290 or WP_002783302.1 | -
Gamma-glutamyl-gamma aminobutyric acid dehydrogenase, NAD | gamma-glutamyl-gamma-butyraldehyde + H2O + NAD+ <=> gamma-glutamyl-gamma aminobutyric acid + 2 H+ + NADH | cytosol | 1.2.1.- | WP_002783302.1 or CCO5_RS01290 | -
S-Adenosyl-L-methionine:[myelin-basic-protein]-arginine N-omega methyltransferase | S-Adenosyl-L-methionine + [Myeline basic protein] L-arginine <=> S-Adenosyl-L-homocysteine + H+ + [Myeline basic protein] N(omega)-methyl-L-arginine | cytosol | - | WP_002785994.1 | -
methylthioadenosine nucleosidase | 5-Methylthioadenosine + H2O => 5-Methylthio-D-ribose + Adenine | cytosol | 3.2.2.16 | - | -
L-ProlineNADP+ 5-oxidoreductase | NADP+ + L-proline <=> 1-Pyrroline-5-carboxylate + 2 H+ + NADPH | cytosol | 1.5.1.2 | WP_002780246.1 or CCO5_RS05790 | -
L-ProlineNAD+ 5-Oxidoreductase | NAD+ + L-proline => 1-Pyrroline-5-carboxylate + 2 H+ + NADH | cytosol | 1.5.1.2, 1.5.99.8 | CCO5_RS05790 or WP_002780246.1 | -
Proline Dehydrogenase | FAD + L-proline => 1-Pyrroline-5-carboxylate + FADH2 + H+ | cytosol | 1.5.-.-, 1.5.99.8 | CCO5_RS06120 | -
Proline dehydrogenase (trans-4-Hydroxy-L-proline) | trans-4-hydroxy-L-proline + FAD <=> L-1-Pyrroline-3-hydroxy-5-carboxylate + FADH2 + H+ | cytosol | 1.5.99.8 | CCO5_RS06120 | -